Terpenoid backbone biosynthesis in Pseudomonas aeruginosa NCGM2.S1
Subsystem of Path2Models BMID000000142717, a genome-scale metabolic model of Pseudomonas aeruginosa NCGM2.S1. It holds 16 reactions and 17 genes.
The model assigns no subsystems; reactions are grouped by the KEGG pathway of their KEGG reaction, so a group may be only a fragment of its pathway. Arrows are two-way because the pipeline did not curate directions.

1. Acetyl-CoA:acetyl-CoA C-acetyltransferase (MNXR341_i), EC 2.3.1.16, 2.3.1.9
   CoA + acetoacetyl-CoA(4-) <-> 2 acetyl-CoA(4-)  (intracellular)
   Genes: NCGM2_0747 or NCGM2_2636 or NCGM2_2975 or NCGM2_3561 or NCGM2_4592 or NCGM2_4719 or NCGM2_5119

2. 1-Deoxy-D-xylulose-5-phosphate pyruvate-lyase (carboxylating) (MNXR1819_i), EC 2.2.1.7
   H(+) + pyruvate + D-glyceraldehyde 3-phosphate <-> CO(2) + 1-deoxy-D-xylulose 5-phosphate(2-)  (intracellular)
   Genes: NCGM2_5244

3. 1-Deoxy-D-xylulose-5-phosphate isomeroreductase (MNXR1818_i), EC 1.1.1.267
   H(+) + NADPH + 1-deoxy-D-xylulose 5-phosphate(2-) <-> 2-C-methyl-D-erythritol 4-phosphate(2-) + NADP(+)  (intracellular)
   Genes: NCGM2_4781

4. CTP: 2-C-Methyl-D-erythritol 4-phosphate cytidylyltransferase (MNXR3483_i), EC 2.7.7.60
   H(+) + diphosphate(3-) + 4-CDP-2-C-methyl-D-erythritol(2-) <-> H(+) + 2-C-methyl-D-erythritol 4-phosphate(2-) + CTP(3-)  (intracellular)
   Genes: NCGM2_4764

5. dimethyallyl diphosphate:NADP+ oxidoreductase (MNXR57608_i), EC 1.17.1.2
   Dimethylallyl diphosphate + H2O + NADP(+) <-> H(+) + NADPH + 1-hydroxy-2-methyl-2-(E)-butenyl 4-diphosphate  (intracellular)
   Genes: NCGM2_1039

6. (E)-4-hydroxy-3-methylbut-2-en-1-yl-diphosphate:oxidized ferredoxin oxidoreductase (hydrating) (MNXR57061_i), EC 1.17.7.1
   H(+) + 2-C-methyl-D-erythritol 2,4-cyclic diphosphate(2-) + 2 reduced ferredoxin <-> 2 oxidized ferredoxin + H2O + 1-hydroxy-2-methyl-2-(E)-butenyl 4-diphosphate  (intracellular)
   Genes: NCGM2_4990

7. R08210 (MNXR55241_i), EC 1.17.1.2
   Dimethylallyl diphosphate + H2O + NAD(+) <-> H(+) + NADH(2-) + 1-hydroxy-2-methyl-2-(E)-butenyl 4-diphosphate  (intracellular)
   Genes: NCGM2_1039

8. isopentenyl-diphosphate:NAD(P)+ oxidoreductase (MNXR57060_i), EC 1.17.1.2
   H2O + NADP(+) + Isopentenyl diphosphate <-> H(+) + NADPH + 1-hydroxy-2-methyl-2-(E)-butenyl 4-diphosphate  (intracellular)
   Genes: NCGM2_1039

9. isopentenyl-diphosphate:NAD+ oxidoreductase (MNXR55660_i), EC 1.17.1.2
   H2O + NAD(+) + Isopentenyl diphosphate <-> H(+) + NADH(2-) + 1-hydroxy-2-methyl-2-(E)-butenyl 4-diphosphate  (intracellular)
   Genes: NCGM2_1039

10. ATP:4-(Cytidine 5'-diphospho)-2-C-methyl-D-erythritol 2-phosphotransferase (MNXR1102_i), EC 2.7.1.148
   H(+) + 4-CDP-2-C-methyl-D-erythritol 2-phosphate + ADP <-> 4-CDP-2-C-methyl-D-erythritol(2-) + ATP  (intracellular)
   Genes: NCGM2_0918

11. 2-Phospho-4-(cytidine 5'-diphospho)-2-C-methyl-D-erythritol CMP-lyase (cyclizing) (MNXR3474_i), EC 4.6.1.12
   4-CDP-2-C-methyl-D-erythritol 2-phosphate <-> 2-C-methyl-D-erythritol 2,4-cyclic diphosphate(2-) + CMP  (intracellular)
   Genes: NCGM2_4758

12. GPPSYN-RXN (MNXR55238_i), EC 2.5.1.1, 2.5.1.10, 2.5.1.29
   Dimethylallyl diphosphate + Isopentenyl diphosphate <-> Geranyl diphosphate + diphosphate(3-)  (intracellular)
   Genes: NCGM2_5243

13. Geranyl-diphosphate:isopentenyl-diphosphate geranyltrans-transferase (MNXR55607_i), EC 2.5.1.1, 2.5.1.10, 2.5.1.29
   Geranyl diphosphate + Isopentenyl diphosphate <-> diphosphate(3-) + Farnesyl diphosphate  (intracellular)
   Genes: NCGM2_5243

14. (2E,6E)-farnesyl-diphosphate:isopentenyl-diphosphate cistransferase (adding 8 isopentenyl units) (MNXR55990_i), EC 2.5.1.31
   Farnesyl diphosphate + 8 Isopentenyl diphosphate <-> 8 diphosphate(3-) + Undecaprenyl diphosphate  (intracellular)
   Genes: NCGM2_4783

15. trans,trans-Farnesyl-diphosphate:isopentenyl-diphosphate farnesyltranstransferase (MNXR55435_i), EC 2.5.1.29
   Farnesyl diphosphate + Isopentenyl diphosphate <-> diphosphate(3-) + Geranylgeranyl diphosphate  (intracellular)
   Genes: NCGM2_5243

16. (2E,6E)-farnesyl-diphosphate:isopentenyl-diphosphate farnesyltranstransferase (adding 5 isopentenyl units) (MNXR55805_i), EC 2.5.1.90
   Farnesyl diphosphate + 5 Isopentenyl diphosphate <-> 5 diphosphate(3-) + all-trans-Octaprenyl diphosphate  (intracellular)
   Genes: NCGM2_1027

Genes: NCGM2_0747, NCGM2_2636, NCGM2_2975, NCGM2_3561, NCGM2_4592, NCGM2_4719, NCGM2_5119, NCGM2_5244, NCGM2_4781, NCGM2_4764, NCGM2_0918, NCGM2_4758, NCGM2_4990, NCGM2_1039, NCGM2_5243, NCGM2_4783, NCGM2_1027